Geraniol degradation in Emticicia oligotrophica (strain DSM 17448 / GPTSA100-15)
Subsystem of Path2Models BMID000000142553, a genome-scale metabolic model of Emticicia oligotrophica (strain DSM 17448 / GPTSA100-15). It holds 3 reactions and 3 genes.
The model assigns no subsystems; reactions are grouped by the KEGG pathway of their KEGG reaction, so a group may be only a fragment of its pathway. Arrows are two-way because the pipeline did not curate directions.

reaction | equation | compartment | EC | gene rule | PMID
3-hydroxy-5-methylhex-4-enoyl-CoA:NAD+ oxidoreductase | H(+) + NADH(2-) + 5-methyl-3-oxo-4-hexenoyl-CoA <=> 3-hydroxy-5-methylhex-4-enoyl-CoA + NAD(+) | intracellular | 1.1.1.35 | Emtol_0742 | -
3-hydroxy-5-methylhex-4-enoyl-CoA hydro-lyase | H2O + (2E)-5-methylhexa-2,4-dienoyl-CoA <=> 3-hydroxy-5-methylhex-4-enoyl-CoA | intracellular | 4.2.1.-, 4.2.1.17 | Emtol_0742 or Emtol_2000 | -
3-hydroxy-3-(4-methylpent-3-en-1-yl)glutaryl-CoA acetate-lyase (7-methyl-3-oxooct-6-enoyl-CoA-forming) | 4 H(+) + acetate + 7-methyl-3-oxooct-6-enoyl-CoA OK <=> 4 H(+) + 3-hydroxy-3-(4-methylpent-3-en-1-yl)glutaryl-CoA(5-) | intracellular | 4.1.3.26, 4.1.3.4 | Emtol_4035 | -

Genes: Emtol_0742, Emtol_2000, Emtol_4035